Pathway: Microbial metabolism in diverse environments - Methanosarcina barkeri Wiesmoor (part 1 of 2)
KEGG pathway mbw01120
Organism: Methanosarcina barkeri Wiesmoor (Prokaryotes > Archaea > Methanobacteriota > Methanosarcina)
Derived from the reference map by orthology, which does not show that the pathway is active here.
Class: Pathway map

[2-Oxocarboxylic acid chain extension, 2-oxoglutarate => 2-oxoadipate => 2-oxopimelate => 2-oxosuberate (module M00608, complete in this genome)]
Step 1: 2-Oxoglutarate + Acetyl-CoA <=> (R)-2-Hydroxybutane-1,2,4-tricarboxylate. Acetyl-CoA + H2O + 2-Oxoglutarate <=> (R)-2-Hydroxybutane-1,2,4-tricarboxylate + CoA (R00271, EC 2.3.3.14). Catalysed by methanogen homocitrate synthase: MSBRW_2549.
Step 2: (R)-2-Hydroxybutane-1,2,4-tricarboxylate <=> (Z)-But-1-ene-1,2,4-tricarboxylate. (R)-2-Hydroxybutane-1,2,4-tricarboxylate <=> (Z)-But-1-ene-1,2,4-tricarboxylate + H2O (R03444, EC 4.2.1.114). Catalysed by methanogen homoaconitase large subunit: MSBRW_2776; methanogen homoaconitase small subunit: MSBRW_0751, MSBRW_2476.
Step 3: (Z)-But-1-ene-1,2,4-tricarboxylate <=> Homoisocitrate. Homoisocitrate <=> (Z)-But-1-ene-1,2,4-tricarboxylate + H2O (R04371, EC 4.2.1.114). Catalysed by methanogen homoaconitase large subunit: MSBRW_2776; methanogen homoaconitase small subunit: MSBRW_0751, MSBRW_2476.
  Alternative to steps 2-3: (R)-2-Hydroxybutane-1,2,4-tricarboxylate <=> Homoisocitrate (R09720, EC 4.2.1.114). Catalysed by methanogen homoaconitase large subunit: MSBRW_2776; methanogen homoaconitase small subunit: MSBRW_0751, MSBRW_2476.
Step 4: Homoisocitrate <=> 2-Oxoadipate. Homoisocitrate + NAD+ <=> 2-Oxoadipate + CO2 + NADH + H+ (R01934, EC 1.1.1.87). Catalysed by methanogen homoisocitrate dehydrogenase: MSBRW_0747.
Step 5: 2-Oxoadipate + Acetyl-CoA <=> (R)-(Homo)2-citrate. 2-Oxoadipate + Acetyl-CoA + H2O <=> (R)-(Homo)2-citrate + CoA (R08331, EC 2.3.3.-). Catalysed by methanogen homocitrate synthase: MSBRW_2549.
Step 6: (R)-(Homo)2-citrate <=> cis-(Homo)2-aconitate. (R)-(Homo)2-citrate <=> cis-(Homo)2-aconitate + H2O (R10392, EC 4.2.1.114). Catalysed by methanogen homoaconitase large subunit: MSBRW_2776; methanogen homoaconitase small subunit: MSBRW_0751, MSBRW_2476.
Step 7: cis-(Homo)2-aconitate <=> (-)-threo-Iso(homo)2-citrate. cis-(Homo)2-aconitate + H2O <=> (-)-threo-Iso(homo)2-citrate (R10393, EC 4.2.1.114). Catalysed by methanogen homoaconitase large subunit: MSBRW_2776; methanogen homoaconitase small subunit: MSBRW_0751, MSBRW_2476.
  Alternative to steps 6-7: (R)-(Homo)2-citrate <=> (-)-threo-Iso(homo)2-citrate (R10391, EC 4.2.1.114). Catalysed by methanogen homoaconitase large subunit: MSBRW_2776; methanogen homoaconitase small subunit: MSBRW_0751, MSBRW_2476.
Step 8: (-)-threo-Iso(homo)2-citrate <=> 2-Oxopimelate. (-)-threo-Iso(homo)2-citrate + NAD+ <=> 2-Oxopimelate + CO2 + NADH + H+ (R08214, EC 1.1.1.-). Catalysed by methanogen homoisocitrate dehydrogenase: MSBRW_0747.
Step 9: 2-Oxopimelate + Acetyl-CoA <=> (R)-(Homo)3-citrate. 2-Oxopimelate + Acetyl-CoA + H2O <=> (R)-(Homo)3-citrate + CoA (R08332, EC 2.3.3.-). Catalysed by methanogen homocitrate synthase: MSBRW_2549.
Step 10: (R)-(Homo)3-citrate <=> cis-(Homo)3-aconitate. (R)-(Homo)3-citrate <=> cis-(Homo)3-aconitate + H2O (R10395, EC 4.2.1.114). Catalysed by methanogen homoaconitase large subunit: MSBRW_2776; methanogen homoaconitase small subunit: MSBRW_0751, MSBRW_2476.
Step 11: cis-(Homo)3-aconitate <=> (-)-threo-Iso(homo)3-citrate. cis-(Homo)3-aconitate + H2O <=> (-)-threo-Iso(homo)3-citrate (R10396, EC 4.2.1.114). Catalysed by methanogen homoaconitase large subunit: MSBRW_2776; methanogen homoaconitase small subunit: MSBRW_0751, MSBRW_2476.
  Alternative to steps 10-11: (R)-(Homo)3-citrate <=> (-)-threo-Iso(homo)3-citrate (R10394, EC 4.2.1.114). Catalysed by methanogen homoaconitase large subunit: MSBRW_2776; methanogen homoaconitase small subunit: MSBRW_0751, MSBRW_2476.
Step 12: (-)-threo-Iso(homo)3-citrate <=> 2-Oxosuberate. (-)-threo-Iso(homo)3-citrate + NAD+ <=> 2-Oxosuberate + CO2 + NADH + H+ (R08215, EC 1.1.1.-). Catalysed by methanogen homoisocitrate dehydrogenase: MSBRW_0747.

[Methanogenesis, CO2 => methane (module M00567, complete in this genome)]
Step 1: CO2 <=> Formylmethanofuran. Formylmethanofuran + 2 Oxidized ferredoxin + H2O <=> Methanofuran + 2 Reduced ferredoxin + CO2 + 2 H+ (R03015, EC 1.2.7.12). Catalysed by formylmethanofuran dehydrogenase subunit A: MSBRW_3435; formylmethanofuran dehydrogenase subunit B: MSBRW_1818, MSBRW_2975, MSBRW_3170, MSBRW_3432; formylmethanofuran dehydrogenase subunit C: MSBRW_3434; formylmethanofuran dehydrogenase subunit D: MSBRW_1817, MSBRW_3433; 4Fe-4S ferredoxin: MSBRW_2141, MSBRW_3436; 4Fe-4S ferredoxin: MSBRW_1819; formylmethanofuran dehydrogenase subunit E: MSBRW_0067, MSBRW_0207, MSBRW_3437.
Step 2: Formylmethanofuran <=> 5-Formyl-5,6,7,8-tetrahydromethanopterin. Formylmethanofuran + 5,6,7,8-Tetrahydromethanopterin <=> Methanofuran + 5-Formyl-5,6,7,8-tetrahydromethanopterin (R03390, EC 2.3.1.101). Catalysed by formylmethanofuran--tetrahydromethanopterin N-formyltransferase: MSBRW_3742.
Step 3: 5-Formyl-5,6,7,8-tetrahydromethanopterin <=> 5,10-Methenyltetrahydromethanopterin. 5,10-Methenyltetrahydromethanopterin + H2O <=> 5-Formyl-5,6,7,8-tetrahydromethanopterin + H+ (R03464, EC 3.5.4.27). Catalysed by methenyltetrahydromethanopterin cyclohydrolase: MSBRW_2514.
Step 4: 5,10-Methenyltetrahydromethanopterin <=> 5,10-Methylenetetrahydromethanopterin. 5,10-Methylenetetrahydromethanopterin + Coenzyme F420 + H+ <=> 5,10-Methenyltetrahydromethanopterin + Reduced coenzyme F420 (R04456, EC 1.5.98.1). Catalysed by methylenetetrahydromethanopterin dehydrogenase: MSBRW_3627.
Step 5: 5,10-Methylenetetrahydromethanopterin <=> 5-Methyl-5,6,7,8-tetrahydromethanopterin. 5,10-Methylenetetrahydromethanopterin + Reduced coenzyme F420 <=> 5-Methyl-5,6,7,8-tetrahydromethanopterin + Coenzyme F420 (R04464, EC 1.5.98.2). Catalysed by 5,10-methylenetetrahydromethanopterin reductase: MSBRW_0741.
Step 6: 5-Methyl-5,6,7,8-tetrahydromethanopterin + Coenzyme M => 2-(Methylthio)ethanesulfonate. 5-Methyl-5,6,7,8-tetrahydromethanopterin + Coenzyme M + 2 Sodium cation(side 1) <=> 5,6,7,8-Tetrahydromethanopterin + 2-(Methylthio)ethanesulfonate + 2 Sodium cation(side 2) (R04347, EC 7.2.1.4). Catalysed by tetrahydromethanopterin S-methyltransferase subunit A: MSBRW_0590, MSBRW_2666, MSBRW_3022, MSBRW_3466; tetrahydromethanopterin S-methyltransferase subunit B: MSBRW_3465; tetrahydromethanopterin S-methyltransferase subunit C: MSBRW_3464; tetrahydromethanopterin S-methyltransferase subunit D: MSBRW_3463; tetrahydromethanopterin S-methyltransferase subunit E: MSBRW_3462; tetrahydromethanopterin S-methyltransferase subunit F: MSBRW_3467; tetrahydromethanopterin S-methyltransferase subunit G: MSBRW_3468; tetrahydromethanopterin S-methyltransferase subunit H: MSBRW_2667, MSBRW_3469.
Step 7: 2-(Methylthio)ethanesulfonate + Coenzyme B <=> Methane + Coenzyme M 7-mercaptoheptanoylthreonine-phosphate heterodisulfide. Coenzyme B + 2-(Methylthio)ethanesulfonate <=> Coenzyme M 7-mercaptoheptanoylthreonine-phosphate heterodisulfide + Methane (R04541, EC 2.8.4.1). Catalysed by methyl-coenzyme M reductase alpha subunit: MSBRW_0105; methyl-coenzyme M reductase beta subunit: MSBRW_0101; methyl-coenzyme M reductase gamma subunit: MSBRW_0104.
Step 8: Coenzyme M 7-mercaptoheptanoylthreonine-phosphate heterodisulfide <=> Coenzyme B + Coenzyme M. Coenzyme B + Coenzyme M + 2 Oxidized ferredoxin <=> Coenzyme M 7-mercaptoheptanoylthreonine-phosphate heterodisulfide + 2 Reduced ferredoxin + 2 H+ (R11931, EC 1.8.7.3). Catalysed by heterodisulfide reductase subunit A2: MSBRW_2140; heterodisulfide reductase subunit B2: MSBRW_0364; heterodisulfide reductase subunit C2: MSBRW_0363; heterodisulfide reductase subunit A1: MSBRW_2784; heterodisulfide reductase subunit B1: MSBRW_2782; heterodisulfide reductase subunit C1: MSBRW_2783. Alternatively: Coenzyme M 7-mercaptoheptanoylthreonine-phosphate heterodisulfide + Dihydromethanophenazine <=> Coenzyme B + Coenzyme M + Methanophenazine (R04540, EC 1.8.98.1). Catalysed by heterodisulfide reductase subunit D: MSBRW_3132; heterodisulfide reductase subunit E: MSBRW_3133. Alternatively: Coenzyme B + Coenzyme M + 2 Coenzyme F420 + 2 Reduced ferredoxin + 2 H+ <=> Coenzyme M 7-mercaptoheptanoylthreonine-phosphate heterodisulfide + 2 Reduced coenzyme F420 + 2 Oxidized ferredoxin (R11928, EC 1.8.98.4). Catalysed by heterodisulfide reductase subunit A2: MSBRW_2140; heterodisulfide reductase subunit B2: MSBRW_0364; heterodisulfide reductase subunit C2: MSBRW_0363. Alternatively: Coenzyme B + Coenzyme M + 2 Reduced ferredoxin + 2 H+ <=> Coenzyme M 7-mercaptoheptanoylthreonine-phosphate heterodisulfide + 2 Oxidized ferredoxin + 2 Hydrogen (R11943, EC 1.8.98.5). Catalysed by heterodisulfide reductase subunit A2: MSBRW_2140; heterodisulfide reductase subunit B2: MSBRW_0364; heterodisulfide reductase subunit C2: MSBRW_0363. Alternatively: Coenzyme B + Coenzyme M + 2 Reduced ferredoxin + 2 CO2 + 2 H+ <=> Coenzyme M 7-mercaptoheptanoylthreonine-phosphate heterodisulfide + 2 Oxidized ferredoxin + 2 Formate (R11944, EC 1.8.98.6). Catalysed by formate dehydrogenase (coenzyme F420) beta subunit: MSBRW_3168; heterodisulfide reductase subunit A2: MSBRW_2140; heterodisulfide reductase subunit B2: MSBRW_0364; heterodisulfide reductase subunit C2: MSBRW_0363; formate dehydrogenase (coenzyme F420) alpha subunit: MSBRW_3169.

[Methanogenesis, acetate => methane (module M00357, complete in this genome)]
Step 1: Acetate <=> Acetyl phosphate. ATP + Acetate <=> ADP + Acetyl phosphate (R00315, EC 2.7.2.1). Catalysed by acetate kinase: MSBRW_2915.
Step 2: Acetyl phosphate <=> Acetyl-CoA. Acetyl-CoA + Orthophosphate <=> CoA + Acetyl phosphate (R00230, EC 2.3.1.8). Catalysed by phosphate acetyltransferase: MSBRW_2914.
  Alternative to steps 1-2: Acetate <=> Acetyl-CoA. ATP + Acetate + CoA <=> AMP + Diphosphate + Acetyl-CoA (R00235, EC 6.2.1.1). Catalysed by acetyl-CoA synthetase: MSBRW_2569.
Step 3: Acetyl-CoA <=> 5-Methyl-5,6,7,8-tetrahydromethanopterin. Acetyl-CoA + 5,6,7,8-Tetrahydromethanopterin <=> CoA + 5-Methyl-5,6,7,8-tetrahydromethanopterin + CO (R09096). Catalysed by acetyl-CoA decarbonylase/synthase, CODH/ACS complex subunit beta: MSBRW_0569, MSBRW_0794; acetyl-CoA decarbonylase/synthase, CODH/ACS complex subunit delta: MSBRW_0571, MSBRW_0796; acetyl-CoA decarbonylase/synthase, CODH/ACS complex subunit gamma: MSBRW_0572, MSBRW_0797.
Step 4: 5-Methyl-5,6,7,8-tetrahydromethanopterin + Coenzyme M => 2-(Methylthio)ethanesulfonate. Reaction R04347 (MSBRW_0590, MSBRW_2666, MSBRW_3022, MSBRW_3466, MSBRW_3465, MSBRW_3464, MSBRW_3463, MSBRW_3462, MSBRW_3467, MSBRW_3468, MSBRW_2667, MSBRW_3469), as in step 6 of module M00567.
Step 5: 2-(Methylthio)ethanesulfonate + Coenzyme B <=> Methane + Coenzyme M 7-mercaptoheptanoylthreonine-phosphate heterodisulfide. Reaction R04541 (MSBRW_0105, MSBRW_0101, MSBRW_0104), as in step 7 of module M00567.
Step 6: Coenzyme M 7-mercaptoheptanoylthreonine-phosphate heterodisulfide <=> Coenzyme B + Coenzyme M. Reaction R11931 (MSBRW_2140, MSBRW_0364, MSBRW_0363, MSBRW_2784, MSBRW_2782, MSBRW_2783), as in step 8 of module M00567. Alternatively: Reaction R04540 (MSBRW_3132, MSBRW_3133), as in step 8 of module M00567. Alternatively: Reaction R11928 (MSBRW_2140, MSBRW_0364, MSBRW_0363), as in step 8 of module M00567. Alternatively: Reaction R11943 (MSBRW_2140, MSBRW_0364, MSBRW_0363), as in step 8 of module M00567. Alternatively: Reaction R11944 (MSBRW_3168, MSBRW_2140, MSBRW_0364, MSBRW_0363, MSBRW_3169), as in step 8 of module M00567.

[Methanogenesis, methylamine/dimethylamine/trimethylamine => methane (module M00563, complete in this genome)]
Step 1: Methylamine <=> 2-(Methylthio)ethanesulfonate. Methylamine + Coenzyme M <=> Ammonia + 2-(Methylthio)ethanesulfonate (R09998, EC 2.1.1.247, 2.1.1.248). Catalysed by [methyl-Co(III) methylamine-specific corrinoid protein]:coenzyme M methyltransferase: MSBRW_0160; methylamine---corrinoid protein Co-methyltransferase: MSBRW_0156, MSBRW_0158, MSBRW_1099; monomethylamine corrinoid protein: MSBRW_0157, MSBRW_0159, MSBRW_1098.
Step 2: New starting compound: Dimethylamine <=> 2-(Methylthio)ethanesulfonate. Dimethylamine + Coenzyme M <=> 2-(Methylthio)ethanesulfonate + Methylamine (R09999, EC 2.1.1.247, 2.1.1.249). Catalysed by [methyl-Co(III) methylamine-specific corrinoid protein]:coenzyme M methyltransferase: MSBRW_0160; dimethylamine---corrinoid protein Co-methyltransferase: MSBRW_1129, MSBRW_2236, MSBRW_3223; dimethylamine corrinoid protein: MSBRW_1130, MSBRW_2235, MSBRW_3228.
Step 3: New starting compound: Trimethylamine <=> 2-(Methylthio)ethanesulfonate. Trimethylamine + Coenzyme M <=> 2-(Methylthio)ethanesulfonate + Dimethylamine (R09124, EC 2.1.1.247, 2.1.1.250). Catalysed by [methyl-Co(III) methylamine-specific corrinoid protein]:coenzyme M methyltransferase: MSBRW_0160; trimethylamine---corrinoid protein Co-methyltransferase: MSBRW_3227; trimethylamine corrinoid protein: MSBRW_2600, MSBRW_3226.
Step 4: 2-(Methylthio)ethanesulfonate + Coenzyme B <=> Methane + Coenzyme M 7-mercaptoheptanoylthreonine-phosphate heterodisulfide. Reaction R04541 (MSBRW_0105, MSBRW_0101, MSBRW_0104), as in step 7 of module M00567.
Step 5: Coenzyme M 7-mercaptoheptanoylthreonine-phosphate heterodisulfide <=> Coenzyme B. Reaction R11931 (MSBRW_2140, MSBRW_0364, MSBRW_0363, MSBRW_2784, MSBRW_2782, MSBRW_2783), as in step 8 of module M00567. Alternatively: Reaction R04540 (MSBRW_3132, MSBRW_3133), as in step 8 of module M00567. Alternatively: Reaction R11928 (MSBRW_2140, MSBRW_0364, MSBRW_0363), as in step 8 of module M00567. Alternatively: Reaction R11943 (MSBRW_2140, MSBRW_0364, MSBRW_0363), as in step 8 of module M00567. Alternatively: Reaction R11944 (MSBRW_3168, MSBRW_2140, MSBRW_0364, MSBRW_0363, MSBRW_3169), as in step 8 of module M00567.

[F420 biosynthesis, archaea (module M00378, complete in this genome)]
Step 1: 5-Amino-6-(1-D-ribitylamino)uracil <=> 5-Amino-5-(4-hydroxybenzyl)-6-(D-ribitylimino)-5,6-dihydrouracil. 5-Amino-6-(1-D-ribitylamino)uracil + L-Tyrosine + S-Adenosyl-L-methionine <=> 5-Amino-5-(4-hydroxybenzyl)-6-(D-ribitylimino)-5,6-dihydrouracil + Iminoglycine + L-Methionine + 5'-Deoxyadenosine (R12161, EC 2.5.1.147). Catalysed by 5-amino-6-(D-ribitylamino)uracil---L-tyrosine 4-hydroxyphenyl transferase: MSBRW_1317, MSBRW_1318.
Step 2: 5-Amino-5-(4-hydroxybenzyl)-6-(D-ribitylimino)-5,6-dihydrouracil <=> 7,8-Didemethyl-8-hydroxy-5-deazariboflavin. 5-Amino-5-(4-hydroxybenzyl)-6-(D-ribitylimino)-5,6-dihydrouracil + S-Adenosyl-L-methionine <=> 7,8-Didemethyl-8-hydroxy-5-deazariboflavin + Ammonia + L-Methionine + 5'-Deoxyadenosine (R12162, EC 4.3.1.32). Catalysed by 7,8-didemethyl-8-hydroxy-5-deazariboflavin synthase: MSBRW_1319.
Step 3: New starting compound: (2S)-2-Phospholactate <=> (2S)-Lactyl-2-diphospho-5'-guanosine. (2S)-2-Phospholactate + GTP <=> (2S)-Lactyl-2-diphospho-5'-guanosine + Diphosphate (R09397, EC 2.7.7.68). Catalysed by 2-phospho-L-lactate/phosphoenolpyruvate guanylyltransferase: MSBRW_1316.
Step 4: (2S)-Lactyl-2-diphospho-5'-guanosine + 7,8-Didemethyl-8-hydroxy-5-deazariboflavin <=> Coenzyme F420-0. 7,8-Didemethyl-8-hydroxy-5-deazariboflavin + (2S)-Lactyl-2-diphospho-5'-guanosine <=> Coenzyme F420-0 + GMP (R09398, EC 2.7.8.28). Catalysed by LPPG:FO 2-phospho-L-lactate transferase: MSBRW_3100.
Step 5: Coenzyme F420-0 <=> Coenzyme F420-1. Coenzyme F420-0 + GTP + L-Glutamate <=> Coenzyme F420-1 + GDP + Orthophosphate (R09399, EC 6.3.2.31). Catalysed by coenzyme F420-0:L-glutamate ligase / coenzyme F420-1:gamma-L-glutamate ligase: MSBRW_0147.
Step 6: Coenzyme F420-1 <=> Coenzyme F420. Coenzyme F420-1 + GTP + L-Glutamate <=> Coenzyme F420 + GDP + Orthophosphate (R09400, EC 6.3.2.34). Catalysed by coenzyme F420-0:L-glutamate ligase / coenzyme F420-1:gamma-L-glutamate ligase: MSBRW_0147.

[Coenzyme F430 biosynthesis, sirohydrochlorin => coenzyme F430 (module M00836, complete in this genome)]
Step 1: Sirohydrochlorin <=> Nickel-sirohydrochlorin. Sirohydrochlorin + Nickel(2+) <=> Nickel-sirohydrochlorin + 2 H+ (R11626, EC 4.99.1.11). Catalysed by sirohydrochlorin cobalto/nickelchelatase: MSBRW_0653, MSBRW_2346.
Step 2: Nickel-sirohydrochlorin <=> Nickel-sirohydrochlorin a,c-diamide. Nickel-sirohydrochlorin + 2 ATP + 2 L-Glutamine + 2 H2O <=> Nickel-sirohydrochlorin a,c-diamide + 2 ADP + 2 L-Glutamate + 2 Orthophosphate (R11627, EC 6.3.5.12). Catalysed by Ni-sirohydrochlorin a,c-diamide synthase: MSBRW_0649.
Step 3: Nickel-sirohydrochlorin a,c-diamide <=> 15,17(3)-Seco-F430-17(3)-acid. ATP + Nickel-sirohydrochlorin a,c-diamide + 3 Reduced acceptor + H2O <=> ADP + Orthophosphate + 15,17(3)-Seco-F430-17(3)-acid + 3 Acceptor (R11628, EC 6.3.3.7). Catalysed by Ni-sirohydrochlorin a,c-diamide reductive cyclase subunit CfbC: MSBRW_0650; Ni-sirohydrochlorin a,c-diamide reductive cyclase subunit CfbD: MSBRW_0651.
Step 4: 15,17(3)-Seco-F430-17(3)-acid <=> Coenzyme F430. 15,17(3)-Seco-F430-17(3)-acid + ATP <=> Coenzyme F430 + ADP + Orthophosphate (R11629, EC 6.4.1.9). Catalysed by coenzyme F430 synthetase: MSBRW_0652.

[Acetyl-CoA pathway, CO2 => acetyl-CoA (module M00422, complete in this genome)]
Step 1: CO2 <=> CO. CO + H2O + 2 Oxidized ferredoxin <=> CO2 + 2 Reduced ferredoxin + 2 H+ (R07157, EC 1.2.7.4). Catalysed by anaerobic carbon-monoxide dehydrogenase, CODH/ACS complex subunit alpha: MSBRW_0567, MSBRW_0792; anaerobic carbon-monoxide dehydrogenase, CODH/ACS complex subunit epsilon: MSBRW_0568, MSBRW_0793; anaerobic carbon-monoxide dehydrogenase iron sulfur subunit: MSBRW_1208; anaerobic carbon-monoxide dehydrogenase catalytic subunit: MSBRW_1019, MSBRW_1209.
Step 2: CO <=> Acetyl-CoA. Reaction R09096 (MSBRW_0569, MSBRW_0794, MSBRW_0571, MSBRW_0796, MSBRW_0572, MSBRW_0797), as in step 3 of module M00357. Alternatively: Acetyl-CoA + Tetrahydrosarcinapterin <=> CoA + 5-Methyl-H4SPT + CO (R10219). Catalysed by acetyl-CoA decarbonylase/synthase, CODH/ACS complex subunit beta: MSBRW_0569, MSBRW_0794; acetyl-CoA decarbonylase/synthase, CODH/ACS complex subunit delta: MSBRW_0571, MSBRW_0796; acetyl-CoA decarbonylase/synthase, CODH/ACS complex subunit gamma: MSBRW_0572, MSBRW_0797.

[Pentose phosphate pathway, archaea, fructose-6P => ribose-5P (module M00580, complete in this genome)]
Step 1: D-Fructose 6-phosphate <=> D-arabino-Hex-3-ulose 6-phosphate. D-arabino-Hex-3-ulose 6-phosphate <=> D-Fructose 6-phosphate (R05339, EC 5.3.1.27). Catalysed by 6-phospho-3-hexuloisomerase: MSBRW_1605; 3-hexulose-6-phosphate synthase / 6-phospho-3-hexuloisomerase: MSBRW_3553.
Step 2: D-arabino-Hex-3-ulose 6-phosphate <=> D-Ribulose 5-phosphate. D-Ribulose 5-phosphate + Formaldehyde <=> D-arabino-Hex-3-ulose 6-phosphate (R05338, EC 4.1.2.43). Catalysed by bifunctional enzyme Fae/Hps: MSBRW_0061; 3-hexulose-6-phosphate synthase / 6-phospho-3-hexuloisomerase: MSBRW_3553.
Step 3: D-Ribulose 5-phosphate <=> D-Ribose 5-phosphate. Reaction R01056. No gene is listed for this step.

[CAM (Crassulacean acid metabolism), dark (module M00168, complete in this genome)]
Step 1: Phosphoenolpyruvate + CO2 <=> Oxaloacetate. Orthophosphate + Oxaloacetate <=> H2O + Phosphoenolpyruvate + CO2 (R00345, EC 4.1.1.31). Catalysed by phosphoenolpyruvate carboxylase: MSBRW_2094.
Step 2: Oxaloacetate <=> (S)-Malate. (S)-Malate + NAD+ <=> Oxaloacetate + NADH + H+ (R00342, EC 1.1.1.37). Catalysed by malate dehydrogenase: MSBRW_2990.

[Reductive citrate cycle (Arnon-Buchanan cycle) (module M00173, partly present)]
Step 1: Acetyl-CoA <=> Pyruvate. 2 Reduced ferredoxin + Acetyl-CoA + CO2 + 2 H+ <=> 2 Oxidized ferredoxin + Pyruvate + CoA (R01196, EC 1.2.7.1, 1.2.7.11). Catalysed by pyruvate ferredoxin oxidoreductase alpha subunit: MSBRW_3719; pyruvate ferredoxin oxidoreductase beta subunit: MSBRW_1556, MSBRW_3720; pyruvate ferredoxin oxidoreductase delta subunit: MSBRW_3718; pyruvate ferredoxin oxidoreductase gamma subunit: MSBRW_3717; 2-oxoglutarate/2-oxoacid ferredoxin oxidoreductase subunit alpha: MSBRW_2534; 2-oxoglutarate/2-oxoacid ferredoxin oxidoreductase subunit beta: MSBRW_2533.
Step 2: Pyruvate <=> Phosphoenolpyruvate. ATP + Pyruvate + H2O <=> AMP + Phosphoenolpyruvate + Orthophosphate (R00199, EC 2.7.9.2). Catalysed by pyruvate, water dikinase: MSBRW_1642, MSBRW_2525. Alternatively: ATP + Pyruvate + Orthophosphate <=> AMP + Phosphoenolpyruvate + Diphosphate (R00206, EC 2.7.9.1). Catalysed by pyruvate, orthophosphate dikinase: MSBRW_3331.
Step 3: Phosphoenolpyruvate <=> Oxaloacetate. Reaction R00345 (MSBRW_2094), as in step 1 of module M00168.
  Alternative to steps 2-3: Pyruvate <=> Oxaloacetate. ATP + Pyruvate + HCO3- <=> ADP + Orthophosphate + Oxaloacetate (R00344, EC 6.4.1.1). Catalysed by pyruvate carboxylase subunit A: MSBRW_3143; pyruvate carboxylase subunit B: MSBRW_3144.
Step 4: Oxaloacetate <=> (S)-Malate. Reaction R00342 (MSBRW_2990), as in step 2 of module M00168.
Step 5: (S)-Malate <=> Fumarate. (S)-Malate <=> Fumarate + H2O (R01082, EC 4.2.1.2). Catalysed by fumarate hydratase subunit alpha: MSBRW_2330; fumarate hydratase subunit beta: MSBRW_2331; fumarate hydratase, class II: MSBRW_0577.
Step 6: Fumarate <=> Succinate. Reaction R02164 or R00402. No gene is listed for this step.
Step 7: Succinate <=> Succinyl-CoA. Reaction R00405. No gene is listed for this step.
Step 8: Succinyl-CoA <=> 2-Oxoglutarate. 2 Reduced ferredoxin + Succinyl-CoA + CO2 + 2 H+ <=> 2 Oxidized ferredoxin + 2-Oxoglutarate + CoA (R01197, EC 1.2.7.11, 1.2.7.3). Catalysed by 2-oxoglutarate/2-oxoacid ferredoxin oxidoreductase subunit alpha: MSBRW_2534; 2-oxoglutarate/2-oxoacid ferredoxin oxidoreductase subunit beta: MSBRW_2533.
Step 9: 2-Oxoglutarate <=> Isocitrate. Reaction R00267. No gene is listed for this step.
Step 10: Isocitrate <=> cis-Aconitate. Isocitrate <=> cis-Aconitate + H2O (R01900, EC 4.2.1.3). Catalysed by aconitate hydratase: MSBRW_0287.
Step 11: cis-Aconitate <=> Citrate. Citrate <=> cis-Aconitate + H2O (R01325, EC 4.2.1.3). Catalysed by aconitate hydratase: MSBRW_0287.
Step 12: Citrate <=> (3S)-Citryl-CoA. Reaction R01322. No gene is listed for this step.
Step 13: (3S)-Citryl-CoA <=> Oxaloacetate + Acetyl-CoA. Reaction R00354. No gene is listed for this step.

[Further reactions]
  Acetoacetyl-CoA <=> Acetyl-CoA. 2 Acetyl-CoA <=> CoA + Acetoacetyl-CoA (R00238, EC 2.3.1.9). Catalysed by acetyl-CoA C-acetyltransferase: MSBRW_0454.
  Oxaloacetate + Acetyl-CoA <=> Citrate. Citrate + CoA <=> Acetyl-CoA + H2O + Oxaloacetate (R00351, EC 2.3.3.1, 2.3.3.3). Catalysed by citrate synthase: MSBRW_0286; citrate (Re)-synthase: MSBRW_0379.
  2-Oxoglutarate <=> L-Glutamate. L-Glutamate + NADP+ + H2O <=> 2-Oxoglutarate + Ammonia + NADPH + H+ (R00248, EC 1.4.1.13, 1.4.1.3). Catalysed by glutamate dehydrogenase (NAD(P)+): MSBRW_1800; glutamate synthase (NADPH) small chain: MSBRW_0768.
  CO2 + D-Ribulose 1,5-bisphosphate <=> 3-Phospho-D-glycerate. D-Ribulose 1,5-bisphosphate + CO2 + H2O <=> 2 3-Phospho-D-glycerate (R00024, EC 4.1.1.39). Catalysed by ribulose-bisphosphate carboxylase large chain: MSBRW_0096.
  3-Phospho-D-glycerate <=> 3-Phospho-D-glyceroyl phosphate. ATP + 3-Phospho-D-glycerate <=> ADP + 3-Phospho-D-glyceroyl phosphate (R01512, EC 2.7.2.3). Catalysed by phosphoglycerate kinase: MSBRW_1173, MSBRW_2927.
  3-Phospho-D-glyceroyl phosphate <=> D-Glyceraldehyde 3-phosphate. D-Glyceraldehyde 3-phosphate + Orthophosphate + NAD+ <=> 3-Phospho-D-glyceroyl phosphate + NADH + H+ (R01061, EC 1.2.1.59). Catalysed by glyceraldehyde-3-phosphate dehydrogenase (NAD(P)+) (phosphorylating): MSBRW_1171, MSBRW_2552.
  3-Phospho-D-glyceroyl phosphate <=> D-Glyceraldehyde 3-phosphate. D-Glyceraldehyde 3-phosphate + Orthophosphate + NADP+ <=> 3-Phospho-D-glyceroyl phosphate + NADPH + H+ (R01063, EC 1.2.1.59). Catalysed by glyceraldehyde-3-phosphate dehydrogenase (NAD(P)+) (phosphorylating): MSBRW_1171, MSBRW_2552.
